Reactions with no subsystem in Bacteroides sp.
Subsystem of Bacteroides sp. 2_1_22 (cgj-tang/MAMBO_MCMC_run), a genome-scale metabolic model of Bacteroides sp.. It holds 15 reactions and 14 genes.

reaction | equation | compartment | EC | gene rule | PMID
CMLDC: 4-carboxymuconolactone decarboxylase | 2-Carboxy-2,5-dihydro-5-oxofuran-2-acetate + H+ => 5-Oxo-4,5-dihydrofuran-2-acetate + CO2 | cytosol | 4.1.1.44 | 0000000.0.peg.3830 [g191] | -
EX_cpd00419_e0: exchange reaction for Pyridoxamine | Pyridoxamine <=> | extracellular | - | 469588.3.peg.3712 [g269] | -
EX_cpd00215_e0: exchange reaction for Pyridoxal | Pyridoxal <=> | extracellular | - | 469588.3.peg.3712 [g269] | -
EX_cpd00263_e0: exchange reaction for Pyridoxine | Pyridoxine <=> | extracellular | - | 469588.3.peg.3712 [g269] | -
IPMD2: (2R,3S)-3-methylmalate:NAD+ oxidoreductase | D-erythro-3-Methylmalate + NAD+ => 2-Oxobutanoate + CO2 + NADH | cytosol | - | - | -
OOR2r: 2-oxoglutarate synthase (rev) | CO2 + Reduced ferredoxin + Succinyl-CoA <=> 2-Oxoglutarate + CoA + Oxidized ferredoxin + H+ | cytosol | 1.2.7.3 | (469588.3.peg.2664 [g549] and 469588.3.peg.2665 [g550] and 469588.3.peg.2667 [g551]) or (469588.3.peg.737 [g552] and 469588.3.peg.738 [g553]) | -
PRODTHLOX: NADPH protein-disulfide oxidoreductase | NADP+ + Protein dithiol <=> H+ + NADPH + Protein disulfide | cytosol | - | 0000000.0.peg.2574 [g622] | -
RE3351C | 5-Hydroxyisourate + H2O <=> (R)-Allantoin + CO2 | cytosol | - | - | -
r0339: ATP:(R)-glycerate 3-phosphotransferase Glycine, serine and threonine metabolism EC:2.7.1.31 | ATP + D-glycerate => 3-Phospho-D-glycerate + ADP + H+ | cytosol | 2.7.1.31 | 0000000.0.peg.800 [g860] | -
r0422: Isocitrate:NADP+ oxidoreductase (decarboxylating) Citrate cycle (TCA cycle) EC:1.1.1.42 | Isocitrate + NADP+ <=> oxalatosuccinate(3-) + H+ + NADPH | cytosol | 1.1.1.42 | 0000000.0.peg.1549 [g856] | -
r0082: Oxalosuccinate:NADP+ oxidoreductase (decarboxylating) Citrate cycle (TCA cycle) EC:1.1.1.42 | oxalatosuccinate(3-) + H+ => 2-Oxoglutarate + CO2 | cytosol | 1.1.1.42 | 0000000.0.peg.1549 [g856] | -
r0775: Formamidopyrimidine nucleoside triphosphate 7,8-8,9-dihydrolase Folate biosynthesis EC:3.5.4.16 | Formamidopyrimidine nucleoside triphosphate + H2O => 2,5-Diaminopyrimidine nucleoside triphosphate + Formate + H+ | cytosol | 3.5.4.16 | 0000000.0.peg.3144 [g367] | -
biomass473: biomass0 | 0.0078094 acyl carrier protein + 0.092476 Peptidoglycan polymer (n subunits) + 0.50006 L-alanine + 0.0078094 S-Adenosyl-L-methionine + 0.28827 L-argininium(1+) + 0.23468 L-asparagine + 0.23468 L-aspartate(1-) + 40.1701 ATP + 0.0078094 calcium(2+) + 0.0078094 Chloride + 0.0078094 CoA + 0.0078094 Co2+ + 0.12988 CTP + 0.0078094 Cu2+ + 0.08898 L-cysteine + 0.011747 dATP + 0.011747 dCTP + 0.011747 dGTP + DNA replication + 0.011747 dTTP + 0.0078094 FAD + 0.0078094 Fe2+ + 0.0078094 Fe3+ + 0.25601 L-glutamine + 0.25601 L-glutamate(1-) + 0.5958 Glycine + 0.2091 GTP + 34.7965 H2O + 0.092623 L-histidine + 0.28255 L-isoleucine + 0.0078094 potassium + 0.43866 L-leucine + 0.33355 L-lysinium(1+) + 0.14934 L-methionine + 0.0078094 magnesium + 0.0078094 Mn2+ + 0.0078094 NAD+ + 0.0078094 NADP+ + 0.18056 L-phenylalanine + 0.21543 L-proline + Protein biosynthesis + 0.0078094 Pyridoxal 5'-phosphate + 0.0078094 Riboflavin + RNA transcription + 0.2097 L-serine + 0.0078094 sulfate + 0.24665 L-threonine + 0.055157 L-tryptophan + 0.13425 L-tyrosine + 0.092476 Undecaprenyl diphosphate + 0.14027 UTP + 0.4116 L-valine + 0.0078094 Zinc => 0.092476 Peptidoglycan polymer (n-1 subunits) + 40 ADP + 0.0078094 apoprotein + Produced biomass + 40 H+ + 39.9922 phosphate + 0.6024 Diphosphate | cytosol | - | - | -
AHSERL3: O-Acetyl-L-homoserine acetate-lyase | O-Acetyl-L-homoserine + Reduced thioredoxin + thiosulfate(2-) <=> acetate + H+ + L-homocysteine + Sulfite + Oxidized thioredoxin | cytosol | 2.5.1.49 | 469588.3.peg.1227 [g81] or 469588.3.peg.1778 [g82] | -
TRDOXOX: Peptide-methionine thioredoxin-disulfide S-oxidoreductase | H2O + Peptide-L-methionine + Oxidized thioredoxin <=> Peptide-L-methionine (R)-S-oxide + Reduced thioredoxin | cytosol | - | 0000000.0.peg.4128 [g487] | -